One subsystem of NeH1_transposed_filled_constrained (YahyaFarooqi/AntiGEM), a genome-scale metabolic model of Bacillus subtilis subsp. subtilis str. 168: 15 reactions and 14 genes.
The model file names no subsystems; reactions are grouped by the subsystem or pathway that their identifiers have in BiGG, VMH, KEGG or MetaCyc, so a group may be only a fragment of its pathway.

reaction | equation | compartment | EC | gene rule | PMID
Acyl CoA dehydrogenase  isobutyryl CoA | 2 Isobutyryl-CoA + O2 -> 2 2-Methylprop-2-enoyl-CoA + 2 H2O | cytosol | 1.3.99.2 | ydbM [BSU04520] or ldeJ [BSU18260] or fadE [BSU32820] | -
Dihydroxy-acid dehydratase (2,3-dihydroxy-3-methylbutanoate) | (R)-2,3-Dihydroxy-3-methylbutanoate -> 3-Methyl-2-oxobutanoate + H2O | cytosol | 4.2.1.9 | ilvD [BSU21870] | -
2-isopropylmalate synthase | 3-Methyl-2-oxobutanoate + Acetyl-CoA + H2O -> 3-Carboxy-3-hydroxy-4-methylpentanoate + CoA + H+ | cytosol | 2.3.3.13 | leuA [BSU28280] | -
2-isopropylmalate hydratase | 2-Isopropylmaleate + H2O <-> 3-Carboxy-3-hydroxy-4-methylpentanoate | cytosol | 4.2.1.33 | leuC [BSU28260] and leuD [BSU28250] | -
Valine transaminase | 2-Oxoglutarate + L-Valine <-> 3-Methyl-2-oxobutanoate + L-Glutamate | cytosol | 2.6.1.42, 2.6.1.6 | ilvK [BSU38550] or ilvE [BSU02390] | -
Isoleucine transaminase | 2-Oxoglutarate + L-Isoleucine <-> (S)-3-Methyl-2-oxopentanoate + L-Glutamate | cytosol | 2.6.1.42 | ilvE [BSU02390] or ilvK [BSU38550] | -
Leucine transaminase | 2-Oxoglutarate + L-Leucine <-> 4-Methyl-2-oxopentanoate + L-Glutamate | cytosol | 2.6.1.42, 2.6.1.6, 2.6.1.67 | ilvK [BSU38550] or ilvE [BSU02390] | -
3-isopropylmalate dehydrogenase | 3-Carboxy-2-hydroxy-4-methylpentanoate + NAD+ -> 3-Carboxy-4-methyl-2-oxopentanoate + H+ + NADH | cytosol | 1.1.1.85 | leuB [BSU28270] | -
2-Oxo-4-methyl-3-carboxypentanoate decarboxylation | 3-Carboxy-4-methyl-2-oxopentanoate + H+ -> 4-Methyl-2-oxopentanoate + CO2 | cytosol | 1.1.1.85 | - | -
3-isopropylmalate dehydratase | 3-Carboxy-2-hydroxy-4-methylpentanoate <-> 2-Isopropylmaleate + H2O | cytosol | 4.2.1.33 | leuC [BSU28260] and leuD [BSU28250] | -
Ketol-acid reductoisomerase (2,3-dihydroxy-3-methylbutanoate) | (R)-2,3-Dihydroxy-3-methylbutanoate + NADP+ <-> (S)-2-Acetolactate + H+ + NADPH | cytosol | 1.1.1.86, 1.1.1.383 | ilvC [BSU28290] | -
Acetolactate synthase | H+ + 2 Pyruvate -> (S)-2-Acetolactate + CO2 | cytosol | 2.2.1.6 | (ilvB [BSU28310] and ilvH [BSU28300]) or alsS [BSU36010] | -
2-aceto-2-hydroxybutanoate synthase | 2-Oxobutanoate + H+ + Pyruvate -> (S)-2-Aceto-2-hydroxybutanoate + CO2 | cytosol | 2.2.1.6 | alsS [BSU36010] or (ilvB [BSU28310] and ilvH [BSU28300]) | -
Ketol-acid reductoisomerase (2-Acetolactate) | (S)-2-Aceto-2-hydroxybutanoate + H+ + NADPH <-> (R)-2,3-Dihydroxy-3-methylpentanoate + NADP+ | cytosol | 1.1.1.86 | ilvC [BSU28290] | -
Dihydroxy-acid dehydratase (2,3-dihydroxy-3-methylpentanoate) | (R)-2,3-Dihydroxy-3-methylpentanoate -> (S)-3-Methyl-2-oxopentanoate + H2O | cytosol | 4.2.1.9 | ilvD [BSU21870] | -

Genes: ydbM, ldeJ, fadE, ilvD, ilvE, ilvK, leuB, leuA, leuC, leuD, ilvC, ilvB, ilvH, alsS

Subsystem: Valine, leucine, and isoleucine metabolism